A KEGG organism pathway
Organism: Dysgonomonas sp. HDW5B (Prokaryotes > Bacteria > Bacteroidota > Dysgonomonas)
Derived from the reference map by orthology, which does not show that the pathway is active here.
Only part of this genome's gene assignments is listed here.

## Reactions
di-trans,poly-cis-Undecaprenyl diphosphate => di-trans,poly-cis-Undecaprenyl phosphate. di-trans,poly-cis-Undecaprenyl diphosphate + H2O <=> di-trans,poly-cis-Undecaprenyl phosphate + Orthophosphate (R05627, EC 3.6.1.27). Catalysed by undecaprenyl-diphosphatase: G7051_09440; undecaprenyl-diphosphatase: G7051_02560, G7051_12275.

This pathway is Teichoic acid biosynthesis - Dysgonomonas sp. HDW5B.
KEGG pathway dyh00552
Class: Metabolism > Glycan biosynthesis and metabolism

Teichoic acids (TAs) are a class of cell surface glycopolymers found in the cell wall of Gram-positive bacteria. They are anionic polymers consisting of glycerol phosphate (GroP) or ribitol phosphate (RboP) repeat units linked by phosphodiester bonds. There are two types of teichoic acids: wall teichoic acid (WTA), which is attached to peptidoglycan by a disaccharide linkage unit, and lipoteichoic acid (LTA), which is attached to the plasma membrane by the Glc-DAG anchor. The repat units of both WTA and LTA may further be modified by glycosyl residues and/or D-alanine esters, generating structural variations.
